A KEGG organism pathway
Organism: Paludibaculum fermentans (Prokaryotes > Bacteria > Acidobacteriota > Paludibaculum)
Projected from a reference pathway through KEGG orthologs, so not all of it need apply to this organism.

## Reaction sequence 1
1) L-Glutamyl-tRNA(Glu) => (S)-4-Amino-5-oxopentanoate. L-Glutamyl-tRNA(Glu) + NADPH + H+ <=> (S)-4-Amino-5-oxopentanoate + tRNA(Glu) + NADP+ (R04109, EC 1.2.1.70). Catalysed by glutamyl-tRNA reductase: IRI77_03825.
2) (S)-4-Amino-5-oxopentanoate => 5-Aminolevulinate. 5-Aminolevulinate <=> (S)-4-Amino-5-oxopentanoate (R02272, EC 5.4.3.8). Catalysed by glutamate-1-semialdehyde 2,1-aminomutase: IRI77_00095, hemL (IRI77_11265).
3) 5-Aminolevulinate => Porphobilinogen. 2 5-Aminolevulinate <=> Porphobilinogen + 2 H2O (R00036, EC 4.2.1.24). Catalysed by porphobilinogen synthase: hemB (IRI77_07450).
4) Porphobilinogen => Hydroxymethylbilane. 4 Porphobilinogen + H2O <=> Hydroxymethylbilane + 4 Ammonia (R00084, EC 2.5.1.61). Catalysed by hydroxymethylbilane synthase: hemC (IRI77_03830).
5) Hydroxymethylbilane => Uroporphyrinogen III. Hydroxymethylbilane <=> Uroporphyrinogen III + H2O (R03165, EC 4.2.1.75). Catalysed by uroporphyrinogen-III synthase: IRI77_17815.
6) Uroporphyrinogen III => Coproporphyrinogen III. Uroporphyrinogen III <=> Coproporphyrinogen III + 4 CO2 (R03197, EC 4.1.1.37). Catalysed by uroporphyrinogen decarboxylase: IRI77_11985, IRI77_18640, hemE (IRI77_24550), IRI77_37320.
7) Coproporphyrinogen III => Coproporphyrin III. Coproporphyrinogen III + 3 Oxygen <=> Coproporphyrin III + 3 Hydrogen peroxide (R04178, EC 1.3.3.15). Catalysed by protoporphyrinogen/coproporphyrinogen III oxidase: hemG (IRI77_24555).
8) Coproporphyrin III => Fe-coproporphyrin III. Fe-coproporphyrin III + 2 H+ <=> Coproporphyrin III + Fe2+ (R11329, EC 4.99.1.9). Catalysed by protoporphyrin/coproporphyrin ferrochelatase: IRI77_25090.
9) Fe-coproporphyrin III => Heme. Fe-coproporphyrin III + 2 Hydrogen peroxide <=> Heme + 2 CO2 + 4 H2O (R11522, EC 1.3.98.5). Catalysed by hydrogen peroxide-dependent heme synthase: IRI77_25065.

## Reaction sequence 2
1) UMP <=> UDP. ATP + UMP <=> ADP + UDP (R00158, EC 2.7.4.22). Catalysed by uridylate kinase: IRI77_17180.
2) UDP <=> UTP. ATP + UDP <=> ADP + UTP (R00156, EC 2.7.4.6). Catalysed by nucleoside-diphosphate kinase: ndk (IRI77_02985).
3) UTP => CTP. ATP + UTP + Ammonia <=> ADP + Orthophosphate + CTP (R00571, EC 6.3.4.2). Catalysed by CTP synthase: IRI77_28015. Alternatively: ATP + UTP + L-Glutamine + H2O <=> ADP + Orthophosphate + CTP + L-Glutamate (R00573, EC 6.3.4.2). Catalysed by CTP synthase: IRI77_28015.
4) CTP <=> CDP. ATP + CDP <=> ADP + CTP (R00570, EC 2.7.4.6). Catalysed by nucleoside-diphosphate kinase: ndk.

## Reaction sequence 3
1) L-Aspartate => Iminoaspartate. L-Aspartate + Oxygen <=> Iminoaspartate + Hydrogen peroxide (R00481, EC 1.4.3.16). Catalysed by L-aspartate oxidase: IRI77_23595.
2) Iminoaspartate => Quinolinate. Quinolinate + 2 H2O + Orthophosphate <=> Iminoaspartate + Glycerone phosphate (R04292, EC 2.5.1.72). Catalysed by quinolinate synthase: nadA (IRI77_25170).
3) Quinolinate => Nicotinate D-ribonucleotide. Nicotinate D-ribonucleotide + Diphosphate + CO2 <=> Quinolinate + 5-Phospho-alpha-D-ribose 1-diphosphate (R03348, EC 2.4.2.19). Catalysed by nicotinate-nucleotide pyrophosphorylase (carboxylating): nadC (IRI77_03940).
4) Nicotinate D-ribonucleotide => Deamino-NAD+. ATP + Nicotinate D-ribonucleotide <=> Diphosphate + Deamino-NAD+ (R03005, EC 2.7.7.18). Catalysed by nicotinate-nucleotide adenylyltransferase: nadD (IRI77_00885), IRI77_14620.
5) Deamino-NAD+ => NAD+. ATP + Deamino-NAD+ + L-Glutamine + H2O <=> AMP + Diphosphate + NAD+ + L-Glutamate (R00257, EC 6.3.5.1). Catalysed by NAD+ synthase (glutamine-hydrolysing): IRI77_24900.

## Reaction sequence 4
1) L-Valine <=> 3-Methyl-2-oxobutanoic acid. L-Valine + 2-Oxoglutarate <=> 3-Methyl-2-oxobutanoic acid + L-Glutamate (R01214, EC 2.6.1.42). Catalysed by branched-chain amino acid aminotransferase: IRI77_10810, IRI77_32995.
2) 3-Methyl-2-oxobutanoic acid => 2-Dehydropantoate. 5,10-Methylenetetrahydrofolate + 3-Methyl-2-oxobutanoic acid + H2O <=> Tetrahydrofolate + 2-Dehydropantoate (R01226, EC 2.1.2.11). Catalysed by 3-methyl-2-oxobutanoate hydroxymethyltransferase: panB (IRI77_30610).
3) 2-Dehydropantoate => (R)-Pantoate. (R)-Pantoate + NADP+ <=> 2-Dehydropantoate + NADPH + H+ (R02472, EC 1.1.1.169). Catalysed by 2-dehydropantoate 2-reductase: IRI77_04260.
4) New starting compound: L-Aspartate => beta-Alanine. L-Aspartate <=> beta-Alanine + CO2 (R00489, EC 4.1.1.11). Catalysed by aspartate 1-decarboxylase: IRI77_30625; tyrosine decarboxylase / aspartate 1-decarboxylase: IRI77_28470.
5) (R)-Pantoate + beta-Alanine => Pantothenate. ATP + (R)-Pantoate + beta-Alanine <=> AMP + Diphosphate + Pantothenate (R02473, EC 6.3.2.1). Catalysed by pantoate--beta-alanine ligase: panC (IRI77_30615).

## Reaction sequence 5
1) Pantothenate => D-4'-Phosphopantothenate. ATP + Pantothenate <=> ADP + D-4'-Phosphopantothenate (R03018, EC 2.7.1.33). Catalysed by type III pantothenate kinase: IRI77_03955, IRI77_30620.
2) D-4'-Phosphopantothenate => (R)-4'-Phosphopantothenoyl-L-cysteine. CTP + D-4'-Phosphopantothenate + L-Cysteine <=> CMP + Diphosphate + (R)-4'-Phosphopantothenoyl-L-cysteine (R04231, EC 6.3.2.5). Catalysed by phosphopantothenoylcysteine decarboxylase / phosphopantothenate---cysteine ligase: coaBC (IRI77_07050).
3) (R)-4'-Phosphopantothenoyl-L-cysteine => Pantetheine 4'-phosphate. (R)-4'-Phosphopantothenoyl-L-cysteine <=> Pantetheine 4'-phosphate + CO2 (R03269, EC 4.1.1.36). Catalysed by phosphopantothenoylcysteine decarboxylase / phosphopantothenate---cysteine ligase: coaBC.
4) Pantetheine 4'-phosphate => Dephospho-CoA. ATP + Pantetheine 4'-phosphate <=> Diphosphate + Dephospho-CoA (R03035, EC 2.7.7.3). Catalysed by pantetheine-phosphate adenylyltransferase: coaD (IRI77_13200).
5) Dephospho-CoA => CoA. ATP + Dephospho-CoA <=> ADP + CoA (R00130, EC 2.7.1.24). Catalysed by dephospho-CoA kinase: IRI77_11345.

## Reaction sequence 6
1) GTP => (8S)-3',8-Cyclo-7,8-dihydroguanosine 5'-triphosphate. GTP + S-Adenosyl-L-methionine + Reduced acceptor <=> (8S)-3',8-Cyclo-7,8-dihydroguanosine 5'-triphosphate + 5'-Deoxyadenosine + L-Methionine + Acceptor (R09394, EC 4.1.99.22). Catalysed by GTP 3',8-cyclase: moaA (IRI77_25175).
2) (8S)-3',8-Cyclo-7,8-dihydroguanosine 5'-triphosphate => Precursor Z. (8S)-3',8-Cyclo-7,8-dihydroguanosine 5'-triphosphate + H2O <=> Precursor Z + Diphosphate (R11372, EC 4.6.1.17). Catalysed by cyclic pyranopterin monophosphate synthase: moaC (IRI77_04155).
3) Precursor Z => Molybdopterin. Precursor Z + 2 Thiocarboxy-[sulfur-carrier protein] <=> Molybdopterin + 2 Sulfur-carrier protein (R09395, EC 2.8.1.12). Catalysed by MoaE-MoaD fusion protein: moaD (IRI77_05895).
4) Molybdopterin => Adenylated molybdopterin. ATP + Molybdopterin <=> Diphosphate + Adenylated molybdopterin (R09726, EC 2.7.7.75). Catalysed by molybdopterin adenylyltransferase: IRI77_04150.
5) Adenylated molybdopterin => Molybdoenzyme molybdenum cofactor. Adenylated molybdopterin + Molybdate <=> Molybdoenzyme molybdenum cofactor + AMP + H2O (R09735, EC 2.10.1.1). Catalysed by molybdopterin molybdotransferase: IRI77_04160, IRI77_15715.

## Reaction sequence 7
1) IMP => N6-(1,2-Dicarboxyethyl)-AMP. GTP + IMP + L-Aspartate <=> GDP + Orthophosphate + N6-(1,2-Dicarboxyethyl)-AMP (R01135, EC 6.3.4.4). Catalysed by adenylosuccinate synthase: IRI77_18080.
2) N6-(1,2-Dicarboxyethyl)-AMP => AMP. N6-(1,2-Dicarboxyethyl)-AMP <=> Fumarate + AMP (R01083, EC 4.3.2.2). Catalysed by adenylosuccinate lyase: IRI77_17380.
3) AMP => ADP. ATP + AMP <=> 2 ADP (R00127, EC 2.7.4.3). Catalysed by adenylate kinase: IRI77_00715, IRI77_12715, IRI77_26300, IRI77_32010.
4) ADP => ATP. ATP + NDP <=> ADP + Nucleoside triphosphate (R00331, EC 2.7.4.6). Catalysed by nucleoside-diphosphate kinase: ndk.

## Reaction sequence 8
1) Octanoyl-[acp] => [Lipoyl-carrier protein E2]-N6-octanoyl-L-lysine. Octanoyl-[acp] + Lipoyl-carrier protein E2 <=> [Lipoyl-carrier protein E2]-N6-octanoyl-L-lysine + Acyl-carrier protein (R12427, EC 2.3.1.181). Catalysed by lipoyl(octanoyl) transferase: lipB (IRI77_20945).
2) [Lipoyl-carrier protein E2]-N6-octanoyl-L-lysine => Enzyme N6-(dihydrolipoyl)lysine. [Lipoyl-carrier protein E2]-N6-octanoyl-L-lysine + [Fe-S] cluster scaffold protein carrying a [4Fe-4S]2+ cluster + 2 S-Adenosyl-L-methionine + 2 Reduced [2Fe-2S] ferredoxin + 8 H+ <=> Enzyme N6-(dihydrolipoyl)lysine + [Fe-S] cluster scaffold protein + 2 Hydrogen sulfide + 4 Fe2+ + 2 L-Methionine + 2 5'-Deoxyadenosine + 2 Oxidized [2Fe-2S] ferredoxin (R12423, EC 2.8.1.8). Catalysed by lipoyl synthase: lipA (IRI77_04685), lipA (IRI77_30650).
3) From the substrate of step 1: Octanoyl-[acp] => [Glycine cleavage system H]-N6-octanoyl-L-lysine. Octanoyl-[acp] + Glycine cleavage system H <=> [Glycine cleavage system H]-N6-octanoyl-L-lysine + Acyl-carrier protein (R12428, EC 2.3.1.181). Catalysed by lipoyl(octanoyl) transferase: lipB.
4) [Glycine cleavage system H]-N6-octanoyl-L-lysine => Dihydrolipoylprotein. [Glycine cleavage system H]-N6-octanoyl-L-lysine + [Fe-S] cluster scaffold protein carrying a [4Fe-4S]2+ cluster + 2 S-Adenosyl-L-methionine + 2 Reduced [2Fe-2S] ferredoxin + 8 H+ <=> Dihydrolipoylprotein + [Fe-S] cluster scaffold protein + 2 Hydrogen sulfide + 4 Fe2+ + 2 L-Methionine + 2 5'-Deoxyadenosine + 2 Oxidized [2Fe-2S] ferredoxin (R12424, EC 2.8.1.8). Catalysed by lipoyl synthase: lipA.

## Reaction sequence 9 (genes listed for only part of it)
1) L-Glutamate => L-Glutamyl-tRNA(Glu). tRNA(Glu) + L-Glutamate + ATP <=> L-Glutamyl-tRNA(Glu) + Diphosphate + AMP (R05578, EC 6.1.1.17). Catalysed by glutamyl-tRNA synthetase: IRI77_31345.
2) L-Glutamyl-tRNA(Glu) => (S)-4-Amino-5-oxopentanoate. Reaction R04109 (IRI77_03825), as in step 1 of reaction sequence 1.
3) (S)-4-Amino-5-oxopentanoate => 5-Aminolevulinate. Reaction R02272 (IRI77_00095, hemL), as in step 2 of reaction sequence 1.
4) 5-Aminolevulinate => Porphobilinogen. Reaction R00036 (hemB), as in step 3 of reaction sequence 1.
5) Porphobilinogen => Hydroxymethylbilane. Reaction R00084 (hemC), as in step 4 of reaction sequence 1.
6) Hydroxymethylbilane => Uroporphyrinogen III. Reaction R03165 (IRI77_17815), as in step 5 of reaction sequence 1.
7) Uroporphyrinogen III => Coproporphyrinogen III. Reaction R03197 (IRI77_11985, IRI77_18640, hemE, IRI77_37320), as in step 6 of reaction sequence 1.
8) Coproporphyrinogen III => Protoporphyrinogen IX. Reaction R03220 or R06895. No gene is listed for this step.
9) Protoporphyrinogen IX => Protoporphyrin. Protoporphyrinogen IX + 3 Oxygen <=> Protoporphyrin + 3 Hydrogen peroxide (R03222, EC 1.3.3.4). Catalysed by protoporphyrinogen/coproporphyrinogen III oxidase: hemG.
10) Protoporphyrin => Heme. Protoporphyrin + Fe2+ <=> Heme + 2 H+ (R00310, EC 4.98.1.1). Catalysed by protoporphyrin/coproporphyrin ferrochelatase: IRI77_25090.

## Reaction sequence 10 (genes listed for only part of it)
1) GTP => 2,5-Diamino-6-(5-phospho-D-ribosylamino)pyrimidin-4(3H)-one. GTP + 4 H2O <=> Formate + 2,5-Diamino-6-(5-phospho-D-ribosylamino)pyrimidin-4(3H)-one + 2 Orthophosphate (R00425, EC 3.5.4.25). Catalysed by GTP cyclohydrolase II: ribA (IRI77_23570); 3,4-dihydroxy 2-butanone 4-phosphate synthase / GTP cyclohydrolase II: ribB (IRI77_32630).
2) 2,5-Diamino-6-(5-phospho-D-ribosylamino)pyrimidin-4(3H)-one => 5-Amino-6-(5'-phosphoribosylamino)uracil. 2,5-Diamino-6-(5-phospho-D-ribosylamino)pyrimidin-4(3H)-one + H2O <=> 5-Amino-6-(5'-phosphoribosylamino)uracil + Ammonia (R03459, EC 3.5.4.26). Catalysed by diaminohydroxyphosphoribosylaminopyrimidine deaminase / 5-amino-6-(5-phosphoribosylamino)uracil reductase: ribD (IRI77_07200).
3) 5-Amino-6-(5'-phosphoribosylamino)uracil => 5-Amino-6-(5'-phospho-D-ribitylamino)uracil. 5-Amino-6-(5'-phospho-D-ribitylamino)uracil + NADP+ <=> 5-Amino-6-(5'-phosphoribosylamino)uracil + NADPH + H+ (R03458, EC 1.1.1.193). Catalysed by diaminohydroxyphosphoribosylaminopyrimidine deaminase / 5-amino-6-(5-phosphoribosylamino)uracil reductase: ribD.
4) 5-Amino-6-(5'-phospho-D-ribitylamino)uracil => 5-Amino-6-(1-D-ribitylamino)uracil. Reaction R07280. No gene is listed for this step.
5) New starting compound: D-Ribulose 5-phosphate => L-3,4-Dihydroxybutan-2-one 4-phosphate. D-Ribulose 5-phosphate <=> L-3,4-Dihydroxybutan-2-one 4-phosphate + Formate (R07281, EC 4.1.99.12). Catalysed by 3,4-dihydroxy 2-butanone 4-phosphate synthase / GTP cyclohydrolase II: ribB.
6) 5-Amino-6-(1-D-ribitylamino)uracil + L-3,4-Dihydroxybutan-2-one 4-phosphate => 6,7-Dimethyl-8-(D-ribityl)lumazine. 5-Amino-6-(1-D-ribitylamino)uracil + L-3,4-Dihydroxybutan-2-one 4-phosphate <=> 6,7-Dimethyl-8-(D-ribityl)lumazine + 2 H2O + Orthophosphate (R04457, EC 2.5.1.78). Catalysed by 6,7-dimethyl-8-ribityllumazine synthase: IRI77_22445.
7) 6,7-Dimethyl-8-(D-ribityl)lumazine => Riboflavin. 2 6,7-Dimethyl-8-(D-ribityl)lumazine <=> Riboflavin + 5-Amino-6-(1-D-ribitylamino)uracil (R00066, EC 2.5.1.9). Catalysed by riboflavin synthase: IRI77_07195.
8) Riboflavin => FMN. ATP + Riboflavin <=> ADP + FMN (R00549, EC 2.7.1.26). Catalysed by riboflavin kinase / FMN adenylyltransferase: ribF (IRI77_34990).
9) FMN => FAD. ATP + FMN <=> Diphosphate + FAD (R00161, EC 2.7.7.2). Catalysed by riboflavin kinase / FMN adenylyltransferase: ribF.

## Reaction sequence 11 (genes listed for only part of it)
1) Malonyl-[acyl-carrier protein] => Malonyl-[acp] methyl ester. Reaction R09543. No gene is listed for this step.
2) Malonyl-[acp] methyl ester => 3-Ketoglutaryl-[acp] methyl ester. Malonyl-[acp] methyl ester + Malonyl-[acyl-carrier protein] <=> 3-Ketoglutaryl-[acp] methyl ester + CO2 + Acyl-carrier protein (R10115, EC 2.3.1.179). Catalysed by 3-oxoacyl-[acyl-carrier-protein] synthase II: fabF (IRI77_35995).
3) 3-Ketoglutaryl-[acp] methyl ester => 3-Hydroxyglutaryl-[acp] methyl ester. 3-Ketoglutaryl-[acp] methyl ester + NADPH + H+ <=> 3-Hydroxyglutaryl-[acp] methyl ester + NADP+ (R10116, EC 1.1.1.100). Catalysed by 3-oxoacyl-[acyl-carrier protein] reductase: fabG (IRI77_04885), IRI77_07670, IRI77_12025, IRI77_17840, IRI77_18430, IRI77_21890, IRI77_29275, IRI77_29960.
4) 3-Hydroxyglutaryl-[acp] methyl ester => Enoylglutaryl-[acp] methyl ester. 3-Hydroxyglutaryl-[acp] methyl ester <=> Enoylglutaryl-[acp] methyl ester + H2O (R10117, EC 4.2.1.59). Catalysed by 3-hydroxyacyl-[acyl-carrier-protein] dehydratase: fabZ (IRI77_24645).
5) Enoylglutaryl-[acp] methyl ester => Glutaryl-[acp] methyl ester. Enoylglutaryl-[acp] methyl ester + NADPH + H+ <=> Glutaryl-[acp] methyl ester + NADP+ (R10118, EC 1.3.1.10). Catalysed by enoyl-[acyl-carrier protein] reductase I: IRI77_19110.
6) Glutaryl-[acp] methyl ester => 3-Ketopimeloyl-[acp] methyl ester. Glutaryl-[acp] methyl ester + Malonyl-[acyl-carrier protein] <=> 3-Ketopimeloyl-[acp] methyl ester + CO2 + Acyl-carrier protein (R10119, EC 2.3.1.179). Catalysed by 3-oxoacyl-[acyl-carrier-protein] synthase II: fabF.
7) 3-Ketopimeloyl-[acp] methyl ester => 3-Hydroxypimeloyl-[acp] methyl ester. 3-Ketopimeloyl-[acp] methyl ester + NADPH + H+ <=> 3-Hydroxypimeloyl-[acp] methyl ester + NADP+ (R10120, EC 1.1.1.100). Catalysed by 3-oxoacyl-[acyl-carrier protein] reductase: fabG, IRI77_07670, IRI77_12025, IRI77_17840, IRI77_18430, IRI77_21890, IRI77_29275, IRI77_29960.
8) 3-Hydroxypimeloyl-[acp] methyl ester => Enoylpimeloyl-[acp] methyl ester. 3-Hydroxypimeloyl-[acp] methyl ester <=> Enoylpimeloyl-[acp] methyl ester + H2O (R10121, EC 4.2.1.59). Catalysed by 3-hydroxyacyl-[acyl-carrier-protein] dehydratase: fabZ.
9) Enoylpimeloyl-[acp] methyl ester => Pimeloyl-[acyl-carrier protein] methyl ester. Enoylpimeloyl-[acp] methyl ester + NADPH + H+ <=> Pimeloyl-[acyl-carrier protein] methyl ester + NADP+ (R10122, EC 1.3.1.10). Catalysed by enoyl-[acyl-carrier protein] reductase I: IRI77_19110.
10) Pimeloyl-[acyl-carrier protein] methyl ester => Pimeloyl-[acyl-carrier protein]. Reaction R09725. No gene is listed for this step.

## Reaction sequence 12
1) L-Glutamine => Carbamoyl phosphate. 2 ATP + L-Glutamine + HCO3- + H2O <=> 2 ADP + Orthophosphate + L-Glutamate + Carbamoyl phosphate (R00575, EC 6.3.5.5). Catalysed by carbamoyl-phosphate synthase large subunit: carB (IRI77_10240); carbamoyl-phosphate synthase small subunit: carA (IRI77_10235).
2) Carbamoyl phosphate => N-Carbamoyl-L-aspartate. Carbamoyl phosphate + L-Aspartate <=> Orthophosphate + N-Carbamoyl-L-aspartate (R01397, EC 2.1.3.2). Catalysed by aspartate carbamoyltransferase catalytic subunit: IRI77_18105.
3) N-Carbamoyl-L-aspartate => (S)-Dihydroorotate. (S)-Dihydroorotate + H2O <=> N-Carbamoyl-L-aspartate (R01993, EC 3.5.2.3). Catalysed by dihydroorotase: IRI77_00015, IRI77_08265, IRI77_18100.
4) (S)-Dihydroorotate => Orotate. (S)-Dihydroorotate + Fumarate <=> Orotate + Succinate (R01867, EC 1.3.98.1). Catalysed by dihydroorotate dehydrogenase (fumarate): IRI77_26680. Alternatively: (S)-Dihydroorotate + NAD+ <=> Orotate + H+ + NADH (R01869, EC 1.3.1.14). Catalysed by dihydroorotate dehydrogenase (NAD+) catalytic subunit: IRI77_17075.
5) Orotate + 5-Phospho-alpha-D-ribose 1-diphosphate => Orotidine 5'-phosphate. Orotidine 5'-phosphate + Diphosphate <=> Orotate + 5-Phospho-alpha-D-ribose 1-diphosphate (R01870, EC 2.4.2.10). Catalysed by orotate phosphoribosyltransferase: IRI77_04025, IRI77_18785.
6) Orotidine 5'-phosphate => UMP. Orotidine 5'-phosphate <=> UMP + CO2 (R00965, EC 4.1.1.23). Catalysed by orotidine-5'-phosphate decarboxylase: pyrF (IRI77_36925).

## Reaction sequence 13 (genes listed for only part of it)
1) L-Glutamyl-tRNA(Glu) => (S)-4-Amino-5-oxopentanoate. Reaction R04109 (IRI77_03825), as in step 1 of reaction sequence 1.
2) (S)-4-Amino-5-oxopentanoate => 5-Aminolevulinate. Reaction R02272 (IRI77_00095, hemL), as in step 2 of reaction sequence 1.
3) 5-Aminolevulinate => Porphobilinogen. Reaction R00036 (hemB), as in step 3 of reaction sequence 1.
4) Porphobilinogen => Hydroxymethylbilane. Reaction R00084 (hemC), as in step 4 of reaction sequence 1.
5) Hydroxymethylbilane => Uroporphyrinogen III. Reaction R03165 (IRI77_17815), as in step 5 of reaction sequence 1.
6) Uroporphyrinogen III => Precorrin 2. 2 S-Adenosyl-L-methionine + Uroporphyrinogen III <=> 2 S-Adenosyl-L-homocysteine + Precorrin 2 (R03194, EC 2.1.1.107). Catalysed by uroporphyrin-III C-methyltransferase: cobA (IRI77_17810), cobA (IRI77_24820).
7) Precorrin 2 => Sirohydrochlorin. Precorrin 2 + NAD+ <=> Sirohydrochlorin + NADH + H+ (R03947, EC 1.3.1.76). Catalysed by precorrin-2 dehydrogenase: IRI77_17820.
8) Sirohydrochlorin => Siroheme. Reaction R02864. No gene is listed for this step.

## Reaction sequence 14 (genes listed for only part of it)
1) Sulfur-carrier protein => Adenylyl-[sulfur-carrier protein]. Reaction R07459. No gene is listed for this step.
2) Adenylyl-[sulfur-carrier protein] => Thiocarboxy-[sulfur-carrier protein]. Reaction R07461. No gene is listed for this step.
3) New starting compound: L-Tyrosine => Iminoglycine. L-Tyrosine + S-Adenosyl-L-methionine + Reduced acceptor <=> Iminoglycine + 4-Cresol + 5'-Deoxyadenosine + L-Methionine + Acceptor (R10246, EC 4.1.99.19). Catalysed by 2-iminoacetate synthase: IRI77_32510.
4) 1-Deoxy-D-xylulose 5-phosphate + Iminoglycine + Thiocarboxy-[sulfur-carrier protein] => 2-[(2R,5Z)-2-Carboxy-4-methylthiazol-5(2H)-ylidene]ethyl phosphate. 1-Deoxy-D-xylulose 5-phosphate + Iminoglycine + Thiocarboxy-[sulfur-carrier protein] <=> 2-[(2R,5Z)-2-Carboxy-4-methylthiazol-5(2H)-ylidene]ethyl phosphate + Sulfur-carrier protein + 2 H2O (R10247, EC 2.8.1.10). Catalysed by thiazole synthase: IRI77_27725.
5) 2-[(2R,5Z)-2-Carboxy-4-methylthiazol-5(2H)-ylidene]ethyl phosphate => 2-(2-Carboxy-4-methylthiazol-5-yl)ethyl phosphate. Reaction R09977. No gene is listed for this step.
6) New starting compound: Aminoimidazole ribotide => 4-Amino-2-methyl-5-(phosphooxymethyl)pyrimidine. Aminoimidazole ribotide + S-Adenosyl-L-methionine <=> 4-Amino-2-methyl-5-(phosphooxymethyl)pyrimidine + 5'-Deoxyadenosine + L-Methionine + Formate + CO (R03472, EC 4.1.99.17). Catalysed by phosphomethylpyrimidine synthase: thiC (IRI77_10195).
7) 4-Amino-2-methyl-5-(phosphooxymethyl)pyrimidine => 4-Amino-5-hydroxymethyl-2-methylpyrimidine diphosphate. ATP + 4-Amino-2-methyl-5-(phosphooxymethyl)pyrimidine <=> ADP + 4-Amino-5-hydroxymethyl-2-methylpyrimidine diphosphate (R04509, EC 2.7.4.7). Catalysed by hydroxymethylpyrimidine/phosphomethylpyrimidine kinase: thiD (IRI77_27455).
8) 4-Amino-5-hydroxymethyl-2-methylpyrimidine diphosphate + 2-(2-Carboxy-4-methylthiazol-5-yl)ethyl phosphate => Thiamin monophosphate. 4-Amino-5-hydroxymethyl-2-methylpyrimidine diphosphate + 2-(2-Carboxy-4-methylthiazol-5-yl)ethyl phosphate <=> Thiamin monophosphate + Diphosphate + CO2 (R10712, EC 2.5.1.3). Catalysed by thiamine-phosphate pyrophosphorylase: thiE (IRI77_05135), IRI77_07620.
9) Thiamin monophosphate => Thiamin diphosphate. ATP + Thiamin monophosphate <=> ADP + Thiamin diphosphate (R00617, EC 2.7.4.16). Catalysed by thiamine-monophosphate kinase: thiL (IRI77_29910).

## Reaction sequence 15 (genes listed for only part of it)
1) Cob(II)yrinate a,c diamide => Adenosyl cobyrinate a,c diamide. 2 ATP + 2 Cob(II)yrinate a,c diamide + [Reduced NADPH---hemoprotein reductase] <=> 2 Triphosphate + 2 Adenosyl cobyrinate a,c diamide + [Oxidized NADPH---hemoprotein reductase] (R12184, EC 2.5.1.17). Catalysed by cob(I)alamin adenosyltransferase: IRI77_23655.
2) Adenosyl cobyrinate a,c diamide => Adenosyl cobyrinate hexaamide. Adenosyl cobyrinate a,c diamide + 4 L-Glutamine + 4 ATP + 4 H2O <=> Adenosyl cobyrinate hexaamide + 4 L-Glutamate + 4 Orthophosphate + 4 ADP (R05225, EC 6.3.5.10). Catalysed by adenosylcobyric acid synthase: IRI77_22185.
3) Adenosyl cobyrinate hexaamide => Adenosyl cobinamide. Reaction R07302. No gene is listed for this step.
4) Adenosyl cobinamide => Adenosyl cobinamide phosphate. Adenosyl cobinamide + ATP <=> Adenosyl cobinamide phosphate + ADP (R05221, EC 2.7.1.156). Catalysed by adenosylcobinamide kinase / adenosylcobinamide-phosphate guanylyltransferase: IRI77_10120. Alternatively: Adenosyl cobinamide + GTP <=> Adenosyl cobinamide phosphate + GDP (R06558, EC 2.7.1.156). Catalysed by adenosylcobinamide kinase / adenosylcobinamide-phosphate guanylyltransferase: IRI77_10120.
5) Adenosyl cobinamide phosphate => Adenosine-GDP-cobinamide. Adenosyl cobinamide phosphate + GTP <=> Adenosine-GDP-cobinamide + Diphosphate (R05222, EC 2.7.7.62). Catalysed by adenosylcobinamide kinase / adenosylcobinamide-phosphate guanylyltransferase: IRI77_10120.
6) New starting compound: Dimethylbenzimidazole => N1-(5-Phospho-alpha-D-ribosyl)-5,6-dimethylbenzimidazole. Nicotinate D-ribonucleotide + Dimethylbenzimidazole <=> Nicotinate + N1-(5-Phospho-alpha-D-ribosyl)-5,6-dimethylbenzimidazole + H+ (R04148, EC 2.4.2.21). Catalysed by nicotinate-nucleotide--dimethylbenzimidazole phosphoribosyltransferase: IRI77_10125.
7) N1-(5-Phospho-alpha-D-ribosyl)-5,6-dimethylbenzimidazole => alpha-Ribazole. Reaction R04594. No gene is listed for this step.
8) Adenosine-GDP-cobinamide + alpha-Ribazole => Cobamide coenzyme. Reaction R05223. No gene is listed for this step.

## Reaction sequence 16 (genes listed for only part of it)
1) Chorismate => 3-[(1-Carboxyvinyl)oxy]benzoate. Chorismate <=> 3-[(1-Carboxyvinyl)oxy]benzoate + H2O (R10666, EC 4.2.1.151). Catalysed by chorismate dehydratase: IRI77_09065.
2) 3-[(1-Carboxyvinyl)oxy]benzoate => 6-Amino-6-deoxyfutalosine. S-Adenosyl-L-methionine + 3-[(1-Carboxyvinyl)oxy]benzoate + H2O <=> 6-Amino-6-deoxyfutalosine + L-Methionine + HCO3- (R10667, EC 2.5.1.120). Catalysed by aminodeoxyfutalosine synthase: mqnE (IRI77_06785).
3) 6-Amino-6-deoxyfutalosine => Futalosine. 6-Amino-6-deoxyfutalosine + H2O <=> Futalosine + Ammonia (R10695, EC 3.5.4.40). Catalysed by aminodeoxyfutalosine deaminase: add (IRI77_15950).
4) Futalosine => Dehypoxanthine futalosine. Reaction R08587. No gene is listed for this step.
5) Dehypoxanthine futalosine => Cyclic dehypoxanthine futalosine. Dehypoxanthine futalosine + S-Adenosyl-L-methionine <=> Cyclic dehypoxanthine futalosine + 5'-Deoxyadenosine + L-Methionine (R08588, EC 1.21.98.1). Catalysed by cyclic dehypoxanthinyl futalosine synthase: mqnC (IRI77_09070).
6) Cyclic dehypoxanthine futalosine => 1,4-Dihydroxy-6-naphthoate. Cyclic dehypoxanthine futalosine <=> 1,4-Dihydroxy-6-naphthoate + Glycerone (R08589, EC 4.1.99.29). Catalysed by 5,8-dihydroxy-2-naphthoate synthase: IRI77_33575.

## Reaction sequence 17 (genes listed for only part of it)
1) D-Glucose 1-phosphate => UDP-glucose. UTP + D-Glucose 1-phosphate <=> Diphosphate + UDP-glucose (R00289, EC 2.7.7.9). Catalysed by UTP--glucose-1-phosphate uridylyltransferase: galU (IRI77_21100), galU (IRI77_21785), IRI77_24260.
2) UDP-glucose => UDP-glucuronate. Reaction R00286. No gene is listed for this step.
3) UDP-glucuronate => beta-D-Glucuronoside. Reaction R01383. No gene is listed for this step.
4) beta-D-Glucuronoside => D-Glucuronate. H2O + beta-D-Glucuronoside <=> D-Glucuronate + Alcohol (R01478, EC 3.2.1.31). Catalysed by beta-glucuronidase: IRI77_03170.
5) D-Glucuronate => L-Gulonate. L-Gulonate + NADP+ <=> D-Glucuronate + NADPH + H+ (R01481, EC 1.1.1.2). Catalysed by alcohol dehydrogenase (NADP+): IRI77_22255.
6) L-Gulonate => L-Gulono-1,4-lactone. L-Gulono-1,4-lactone + H2O <=> L-Gulonate (R02933, EC 3.1.1.17). Catalysed by gluconolactonase: IRI77_01200, IRI77_13460, IRI77_21255, IRI77_26745.
7) L-Gulono-1,4-lactone => Ascorbate. Reaction R03184 then R00647 or R10053. No gene is listed for this step.

## Reaction sequence 18 (genes listed for only part of it)
1) Tetrahydrofolate => 5,10-Methylenetetrahydrofolate. 5,10-Methylenetetrahydrofolate + Glycine + H2O <=> Tetrahydrofolate + L-Serine (R00945, EC 2.1.2.1). Catalysed by glycine hydroxymethyltransferase: IRI77_12350.
2) 5,10-Methylenetetrahydrofolate <=> 5,10-Methenyltetrahydrofolate. 5,10-Methylenetetrahydrofolate + NADP+ <=> 5,10-Methenyltetrahydrofolate + NADPH (R01220, EC 1.5.1.5). Catalysed by methylenetetrahydrofolate dehydrogenase (NADP+) / methenyltetrahydrofolate cyclohydrolase: folD (IRI77_11350).
3) 5,10-Methenyltetrahydrofolate <=> 10-Formyltetrahydrofolate. 5,10-Methenyltetrahydrofolate + H2O <=> 10-Formyltetrahydrofolate + H+ (R01655, EC 3.5.4.9). Catalysed by methylenetetrahydrofolate dehydrogenase (NADP+) / methenyltetrahydrofolate cyclohydrolase: folD.
4) 10-Formyltetrahydrofolate => Tetrahydrofolate. Reaction R00943. No gene is listed for this step.

## Further reactions
* (1R,6R)-6-Hydroxy-2-succinylcyclohexa-2,4-diene-1-carboxylate => 2-Succinylbenzoate. 2-Succinylbenzoate + H2O <=> (1R,6R)-6-Hydroxy-2-succinylcyclohexa-2,4-diene-1-carboxylate (R04031, EC 4.2.1.113). Catalysed by o-succinylbenzoate synthase: menC (IRI77_32745).
* Demethylmenaquinol => Menaquinol. Demethylmenaquinol + S-Adenosyl-L-methionine <=> Menaquinol + S-Adenosyl-L-homocysteine (R09736, EC 2.1.1.163). Catalysed by demethylmenaquinone methyltransferase / 2-methoxy-6-polyprenyl-1,4-benzoquinol methylase: ubiE (IRI77_23605).
* 4-Hydroxybenzoate + all-trans-Polyprenyl diphosphate => 4-Hydroxy-3-polyprenylbenzoate. all-trans-Polyprenyl diphosphate + 4-Hydroxybenzoate <=> 4-Hydroxy-3-polyprenylbenzoate + Diphosphate (R05000, EC 2.5.1.39). Catalysed by 4-hydroxybenzoate polyprenyltransferase: IRI77_06790.
* 4-Hydroxy-3-polyprenylbenzoate => 2-Polyprenylphenol. 2-Polyprenylphenol + CO2 <=> 4-Hydroxy-3-polyprenylbenzoate (R04985, EC 4.1.1.98). Catalysed by 4-hydroxy-3-polyprenylbenzoate decarboxylase: IRI77_04890; flavin prenyltransferase: IRI77_34155.
* 2-Methoxy-6-all-trans-polyprenyl-1,4-benzoquinol => 5-Methoxy-2-methyl-3-(all-trans-polyprenyl)benzene-1,4-diol. S-Adenosyl-L-methionine + 2-Methoxy-6-all-trans-polyprenyl-1,4-benzoquinol <=> S-Adenosyl-L-homocysteine + 5-Methoxy-2-methyl-3-(all-trans-polyprenyl)benzene-1,4-diol (R09737, EC 2.1.1.201). Catalysed by demethylmenaquinone methyltransferase / 2-methoxy-6-polyprenyl-1,4-benzoquinol methylase: ubiE.
* L-Formylkynurenine => L-Kynurenine. L-Formylkynurenine + H2O <=> Formate + L-Kynurenine (R01959, EC 3.5.1.9). Catalysed by arylformamidase: IRI77_06395, IRI77_14485.
* D-Fructose 6-phosphate => D-Mannose 6-phosphate. D-Mannose 6-phosphate <=> D-Fructose 6-phosphate (R00772, EC 5.3.1.8). Catalysed by mannose-6-phosphate isomerase: IRI77_14840.
* D-Mannose 1-phosphate => GDP-mannose. GTP + D-Mannose 1-phosphate <=> Diphosphate + GDP-mannose (R00885, EC 2.7.7.13). Catalysed by mannose-1-phosphate guanylyltransferase: IRI77_21580.
* GDP-mannose <=> GDP-L-galactose (R00889, EC 5.1.3.18). Catalysed by GDP-D-mannose 3', 5'-epimerase: IRI77_14855.
* 7,8-Dihydroneopterin => 6-(Hydroxymethyl)-7,8-dihydropterin. 7,8-Dihydroneopterin <=> Glycolaldehyde + 6-(Hydroxymethyl)-7,8-dihydropterin (R03504, EC 4.1.2.25). Catalysed by 7,8-dihydroneopterin aldolase/epimerase/oxygenase: folB (IRI77_27430).
* 6-(Hydroxymethyl)-7,8-dihydropterin => Dihydropteroate. 6-(Hydroxymethyl)-7,8-dihydropterin + 4-Aminobenzoate <=> Dihydropteroate + H2O (R03066, EC 2.5.1.15). Catalysed by dihydropteroate synthase: folP (IRI77_27425), folP (IRI77_27475).
* 6-Hydroxymethyl-7,8-dihydropterin diphosphate => Dihydropteroate. 6-Hydroxymethyl-7,8-dihydropterin diphosphate + 4-Aminobenzoate <=> Diphosphate + Dihydropteroate (R03067, EC 2.5.1.15). Catalysed by dihydropteroate synthase: folP.
* Dihydropteroate => Dihydrofolate. ATP + Dihydropteroate + L-Glutamate <=> ADP + Orthophosphate + Dihydrofolate (R02237, EC 6.3.2.12, 6.3.2.17). Catalysed by dihydrofolate synthase / folylpolyglutamate synthase: IRI77_27515.
* Pyridoxine phosphate => Pyridoxal phosphate. Pyridoxine phosphate + Oxygen <=> Hydrogen peroxide + Pyridoxal phosphate (R00278, EC 1.4.3.5). Catalysed by pyridoxamine 5'-phosphate oxidase: pdxH (IRI77_27335).
* Thiamin monophosphate => Thiamine. Thiamin monophosphate + H2O <=> Thiamine + Orthophosphate (R02135, EC 3.1.3.1). Catalysed by alkaline phosphatase: IRI77_02410, IRI77_17105, IRI77_30225.
* L-Tyrosine => Tyramine. L-Tyrosine <=> Tyramine + CO2 (R00736, EC 4.1.1.25). Catalysed by tyrosine decarboxylase / aspartate 1-decarboxylase: IRI77_28470.
* Fe-coproporphyrin III => Heme. Fe-coproporphyrin III + 2 S-Adenosyl-L-methionine <=> Heme + 2 CO2 + 2 5'-Deoxyadenosine + 2 L-Methionine (R12002, EC 1.3.98.6). Catalysed by AdoMet-dependent heme synthase: IRI77_13125, IRI77_16610, IRI77_26475.
* D-Ribose 5-phosphate + D-Glyceraldehyde 3-phosphate + L-Glutamine => Pyridoxal phosphate. D-Ribose 5-phosphate + D-Glyceraldehyde 3-phosphate + L-Glutamine <=> Pyridoxal phosphate + L-Glutamate + 3 H2O + Orthophosphate (R10089, EC 4.3.3.6). Catalysed by pyridoxal 5'-phosphate synthase pdxS subunit: pdxS (IRI77_06375); pyridoxal 5'-phosphate synthase pdxT subunit: pdxT (IRI77_06370).
* 7,8-Dihydroneopterin 3'-triphosphate => 7,8-Dihydroneopterin. 7,8-Dihydroneopterin 3'-triphosphate + 3 H2O <=> 7,8-Dihydroneopterin + 3 Orthophosphate (R04620, EC 3.1.3.1). Catalysed by alkaline phosphatase: IRI77_02410, IRI77_17105, IRI77_30225; alkaline phosphatase D: IRI77_16195.
* Chorismate => 4-Amino-4-deoxychorismate. Chorismate + L-Glutamine <=> 4-Amino-4-deoxychorismate + L-Glutamate (R01716, EC 2.6.1.85). Catalysed by para-aminobenzoate synthetase component II: IRI77_03505; para-aminobenzoate synthetase component I: IRI77_03500.
* Phylloquinone => Phylloquinol. Phylloquinone + NADH + H+ <=> Phylloquinol + NAD+ (R03816, EC 1.6.5.2). Catalysed by NAD(P)H dehydrogenase (quinone): wrbA (IRI77_03130); NAD(P)H dehydrogenase (quinone): IRI77_10325.
* Heme => Heme O. Heme + H2O + trans,trans-Farnesyl diphosphate <=> Heme O + Diphosphate (R07411, EC 2.5.1.141). Catalysed by heme o synthase: cyoE (IRI77_19555).
* Heme O => Heme A. Heme O + H2O + 2 Acceptor <=> Heme A + 2 Reduced acceptor (R07412, EC 1.17.99.9). Catalysed by heme a synthase: IRI77_21005.
* GTP => 7,8-Dihydroneopterin 3'-triphosphate. GTP + H2O <=> 7,8-Dihydroneopterin 3'-triphosphate + Formate (R00424, EC 3.5.4.16). Catalysed by GTP cyclohydrolase IA: folE (IRI77_18615).
* 7,8-Dihydroneopterin 3'-triphosphate => 6-Pyruvoyltetrahydropterin. 7,8-Dihydroneopterin 3'-triphosphate <=> 6-Pyruvoyltetrahydropterin + Triphosphate (R04286, EC 4.2.3.12). Catalysed by 6-pyruvoyltetrahydropterin/6-carboxytetrahydropterin synthase: IRI77_18620, IRI77_18625, queD (IRI77_35395).
* 4-Methyl-5-(2-phosphooxyethyl)thiazole + 4-Amino-5-hydroxymethyl-2-methylpyrimidine diphosphate => Thiamin monophosphate. 4-Amino-5-hydroxymethyl-2-methylpyrimidine diphosphate + 4-Methyl-5-(2-phosphooxyethyl)thiazole <=> Diphosphate + Thiamin monophosphate (R03223, EC 2.5.1.3). Catalysed by thiamine-phosphate pyrophosphorylase: thiE, IRI77_07620.
* Menaquinone => Menaquinol. Menaquinone + H+ + NADH <=> Menaquinol + NAD+ (R02964, EC 1.6.5.2). Catalysed by NAD(P)H dehydrogenase (quinone): wrbA; NAD(P)H dehydrogenase (quinone): IRI77_10325.
* NAD+ => NADP+. ATP + NAD+ <=> ADP + NADP+ (R00104, EC 2.7.1.23). Catalysed by NAD+ kinase: IRI77_34625.
* Tetrahydrofolate <=> THF-L-glutamate. ATP + Tetrahydrofolate + L-Glutamate <=> ADP + Orthophosphate + THF-L-glutamate (R00942, EC 6.3.2.17). Catalysed by dihydrofolate synthase / folylpolyglutamate synthase: IRI77_27515.
* UDP-glucuronate <=> UDP-D-galacturonate (R01385, EC 5.1.3.6). Catalysed by UDP-glucuronate 4-epimerase: IRI77_19835, IRI77_25405.
* Thiamine => 5-(2-Hydroxyethyl)-4-methylthiazole + 4-Amino-5-hydroxymethyl-2-methylpyrimidine. Thiamine + H2O <=> 4-Amino-5-hydroxymethyl-2-methylpyrimidine + 5-(2-Hydroxyethyl)-4-methylthiazole + H+ (R02133, EC 3.5.99.2). Catalysed by thiaminase (transcriptional activator TenA): tenA (IRI77_26510).
* 4-Amino-5-hydroxymethyl-2-methylpyrimidine => 4-Amino-2-methyl-5-(phosphooxymethyl)pyrimidine. ATP + 4-Amino-5-hydroxymethyl-2-methylpyrimidine <=> ADP + 4-Amino-2-methyl-5-(phosphooxymethyl)pyrimidine (R03471, EC 2.7.1.49). Catalysed by hydroxymethylpyrimidine/phosphomethylpyrimidine kinase: thiD.
* Enzyme N6-(dihydrolipoyl)lysine <=> Enzyme N6-(lipoyl)lysine. Enzyme N6-(dihydrolipoyl)lysine + NAD+ <=> Enzyme N6-(lipoyl)lysine + NADH + H+ (R07618, EC 1.8.1.4). Catalysed by dihydrolipoyl dehydrogenase: lpdA (IRI77_20940).
* L-Methionine => S-Adenosyl-L-methionine. Orthophosphate + Diphosphate + S-Adenosyl-L-methionine <=> ATP + L-Methionine + H2O (R00177, EC 2.5.1.6). Catalysed by S-adenosylmethionine synthetase: IRI77_26360.
* Nicotinamide => Nicotinate. Nicotinamide + H2O <=> Nicotinate + Ammonia (R01268, EC 3.5.1.19). Catalysed by nicotinamidase/pyrazinamidase: IRI77_19050.
* Nicotinate => Nicotinate D-ribonucleotide. Nicotinate D-ribonucleotide + Diphosphate + ADP + Orthophosphate <=> Nicotinate + 5-Phospho-alpha-D-ribose 1-diphosphate + ATP + H2O + H+ (R01724, EC 6.3.4.21). Catalysed by nicotinate phosphoribosyltransferase: IRI77_19055.
* Cob(I)alamin => Cobamide coenzyme. ATP + Cob(I)alamin <=> Triphosphate + Cobamide coenzyme (R01492, EC 2.5.1.17). Catalysed by cob(I)alamin adenosyltransferase: IRI77_23655.
* Biopterin => Tetrahydrobiopterin. Tetrahydrobiopterin + 2 NADP+ <=> Biopterin + 2 NADPH + 2 H+ (R01812, EC 1.5.1.33). Catalysed by pteridine reductase: IRI77_32730.
* 3-(4-Hydroxyphenyl)pyruvate => Homogentisate. 3-(4-Hydroxyphenyl)pyruvate + Oxygen <=> Homogentisate + CO2 (R02521, EC 1.13.11.27). Catalysed by 4-hydroxyphenylpyruvate dioxygenase: hppD (IRI77_06480).
* L-Cysteine => [Enzyme]-S-sulfanylcysteine. [Enzyme]-cysteine + L-Cysteine <=> [Enzyme]-S-sulfanylcysteine + L-Alanine (R07460, EC 2.8.1.7). Catalysed by cysteine desulfurase: IRI77_06230, IRI77_09795.
* Biopterin => 7,8-Dihydrobiopterin. 7,8-Dihydrobiopterin + NADP+ <=> Biopterin + NADPH + H+ (R12644, EC 1.5.1.33). Catalysed by pteridine reductase: IRI77_32730.
* 7,8-Dihydrobiopterin => Tetrahydrobiopterin. Tetrahydrobiopterin + NADP+ <=> 7,8-Dihydrobiopterin + NADPH + H+ (R11765, EC 1.5.1.33). Catalysed by pteridine reductase: IRI77_32730.
* THF-polyglutamate <=> THF-polyglutamate. ATP + THF-polyglutamate(n) + L-Glutamate <=> ADP + Orthophosphate + THF-polyglutamate(n+1) (R04241, EC 6.3.2.17). Catalysed by dihydrofolate synthase / folylpolyglutamate synthase: IRI77_27515.

## Other genes on the map
* folK (IRI77_27435): 2-amino-4-hydroxy-6-hydroxymethyldihydropteridine diphosphokinase [K00950; EC 2.7.6.3]

Name of this pathway: Biosynthesis of cofactors - Paludibaculum fermentans
KEGG pathway pfer01240
Class: Pathway map

## Modules complete in this genome
* Adenine ribonucleotide biosynthesis, IMP => ADP,ATP (M00049)
* Pyrimidine ribonucleotide biosynthesis, UMP => UDP/UTP,CDP/CTP (M00052)
* NAD biosynthesis, aspartate => quinolinate => NAD (M00115)
* Pantothenate biosynthesis, valine/L-aspartate => pantothenate (M00119)
* Coenzyme A biosynthesis, pantothenate => CoA (M00120)
* Lipoic acid biosynthesis, plants and bacteria, octanoyl-ACP => dihydrolipoyl-E2/H (M00881)
* Molybdenum cofactor biosynthesis, GTP => molybdenum cofactor (M00880)
* Heme biosynthesis, bacteria, glutamyl-tRNA => coproporphyrin III => heme (M00926)
* Pyridoxal phosphate biosynthesis, R5P + glyceraldehyde-3P + glutamine => pyridoxal-P (M00916)
